Glycerophospholipid Metabolism in an organism or community that the file does not name
Subsystem of iJL197 (jclachance/iJL208), a genome-scale metabolic model of an organism or community that the file does not name. It holds 5 reactions and 4 genes.

1. Acyl-(acyl carrier protein):phosphate acyltransferase (C18:0)
   H+ + Octadecanoyl-ACP (n-C18:0ACP) + Phosphate -> acyl carrier protein + Octadecanoyl-phosphate (n-C18:0)  (cytosol)
   Genes: plsX

2. Acyl-phosphate:glycerol-3-phosphate acyltransferase (C18:0)
   Glycerol 3-phosphate + Octadecanoyl-phosphate (n-C18:0) -> 1-octadecanoyl-sn-glycerol 3-phosphate + H+ + Phosphate  (cytosol)
   Genes: ygiH

3. 1-octadecanoyl-sn-glycerol 3-phosphate O-acyltransferase (n-C18:0), EC 2.3.1.51
   1-octadecanoyl-sn-glycerol 3-phosphate + Octadecanoyl-ACP (n-C18:0ACP) -> acyl carrier protein + 1,2-dioctadecanoyl-sn-glycerol 3-phosphate/Phosphatidic acid  (cytosol)
   Genes: Mfl382

4. Phosphatidate phosphatase
   H2O + 1,2-dioctadecanoyl-sn-glycerol 3-phosphate/Phosphatidic acid <-> 1,2-Diacyl-sn-glycerol + Phosphate  (cytosol)

5. NAD-dependent glycerol-3-phosphate dehydrogenase, EC 1.1.1.8, 1.1.1.94
   Glycerol 3-phosphate + NAD+ <-> Dihydroxyacetone phosphate + H+ + NADH  (cytosol)
   Genes: gpsA